AGORA2 Pseudomonas mendocina NBRC 14162: ROS detoxification
Organism: Pseudomonas mendocina NBRC 14162
3 reactions and 9 genes.
Reactions are grouped by the subsystem they have in other AGORA2 strains.

1. Superoxide Dismutase, EC 1.15.1.1
   2 H+ + 2 superoxide → Hydrogen peroxide + O2  (cytoplasm)
   Genes: PME1_RS15265 or PME1_RS07855

2. hydrogen peroxide reductase (thioredoxin), EC 1.11.1.7
   Hydrogen peroxide + Reduced thioredoxin → 2 H2O + Oxidized thioredoxin  (cytoplasm)
   Genes: PME1_RS20510 or PME1_RS02820 or PME1_RS21915 or PME1_RS04130

3. Hydrogen-Peroxide:Hydrogen-Peroxide Oxidoreductase Ec:1.11.1.6
   2 Hydrogen peroxide → 2 H2O + O2  (cytoplasm)
   Genes: PME1_RS12580 or PME1_RS12875 or PME1_RS19445

Genes: PME1_RS15265, PME1_RS07855, PME1_RS20510, PME1_RS02820, PME1_RS21915, PME1_RS04130, PME1_RS12580, PME1_RS12875, PME1_RS19445